One subsystem of Bartonella bacilliformis KC583 (ModelSEED/ProjectNotebooks), a genome-scale metabolic model of Bartonella bacilliformis KC583: 3 reactions and 1 gene.
The model file names no subsystems; reactions are grouped by the subsystem or pathway that their identifiers have in BiGG, VMH, KEGG or MetaCyc, so a group may be only a fragment of its pathway.

reaction | equation | compartment | EC | gene rule | PMID
L-Valine:2-oxoglutarate aminotransferase | L-Valine + 2-Oxoglutarate <-> L-Glutamate + 3-Methyl-2-oxobutanoate | cytosol | 2.6.1.42, 2.6.1.6 | peg_768 | -
L-Leucine:2-oxoglutarate aminotransferase | 2-Oxoglutarate + L-Leucine <-> L-Glutamate + 4MOP | cytosol | 2.6.1.42, 2.6.1.6, 2.6.1.67 | peg_768 | -
L-Isoleucine:2-oxoglutarate aminotransferase | 2-Oxoglutarate + L-Isoleucine <-> L-Glutamate + 3MOP | cytosol | 2.6.1.42 | peg_768 | -

Subsystem: Valine, leucine and isoleucine degradation